Lactobacillus_coryniformis_subsp_coryniformis_CECT_5711 (opencobra/cobratoolbox): Vitamin B6 metabolism
Organism: Loigolactobacillus coryniformis
6 reactions and 6 genes.

reaction | equation | compartment | EC | gene rule | PMID
Erythrose 4-phosphate dehydrogenase | H2O + NAD+ + D-Erythrose 4-phosphate ⇌ 2 H+ + NADH + 4-Phospho-D-erythronate | cytosol | 1.2.1.72 | g.25201.CDS.2697 | -
O-Phospho-4-hydroxy-L-threonine:2-oxoglutarate aminotransferase | L-glutamate(1-) + 2-Oxo-3-hydroxy-4-phosphobutanoate ⇌ O-Phospho-4-hydroxy-L-threonine + 2-Oxoglutarate | cytosol | 2.6.1.52 | g.25201.CDS.1407 | -
4-Hydroxy-L-threonine synthase | H2O + O-Phospho-4-hydroxy-L-threonine → 4-Hydroxy-L-threonine + phosphate | cytosol | 4.2.3, 4.2.3.1 | g.25201.CDS.533 | -
pyridoxamine kinase | ATP + Pyridoxamine → H+ + ADP + Pyridoxamine 5'-phosphate | cytosol | 2.7.1.35 | g.25201.CDS.802 or (g.25201.CDS.1303 or g.25201.CDS.1609) | -
pyridoxal kinase | ATP + Pyridoxal → H+ + ADP + Pyridoxal 5'-phosphate | cytosol | 2.7.1.35 | g.25201.CDS.802 or (g.25201.CDS.1303 or g.25201.CDS.1609) | -
pyridoxine kinase | ATP + Pyridoxine → H+ + ADP + Pyridoxine 5'-phosphate | cytosol | 2.7.1.35 | g.25201.CDS.802 or (g.25201.CDS.1609 or g.25201.CDS.1303) | -

Genes: g.25201.CDS.533, g.25201.CDS.2697, g.25201.CDS.1407, g.25201.CDS.802, g.25201.CDS.1303, g.25201.CDS.1609